panAbiotrophia (opencobra/cobratoolbox): Urea cycle
Organism: Abiotrophia defectiva ATCC 49176
3 reactions and 2 genes.

- L-Glutamate 5-semialdehyde → 1-Pyrroline-5-carboxylate + H2O + H+ in the cytosol. L-Glutamate 5-Semialdehyde Dehydratase (Spontaneous), no gene assigned.
- H+ + Ornithine → CO2 + Putrescine in the cytosol. Ornithine Decarboxylase (EC 4.1.1.17), encoded by 592010.4.peg.481.
- S-Adenosylmethioninamine + Putrescine → 5-Methylthioadenosine + H+ + Spermidine in the cytosol. Spermidine Synthase (EC 2.5.1.16), encoded by 592010.4.peg.767.

Genes: 592010.4.peg.481, 592010.4.peg.767